Pathway: Exopolysaccharide biosynthesis - Granulibacter bethesdensis CGDNIH1
KEGG pathway gbe00543
Organism: Granulibacter bethesdensis CGDNIH1 (Prokaryotes > Bacteria > Alphaproteobacteria > Granulibacter)
Projected from a reference pathway through KEGG orthologs, so not all of it need apply to this organism.
Class: Metabolism > Glycan biosynthesis and metabolism

Genes:
  GbCGDNIH1_2272: Serine acetyltransferase [K00640; EC 2.3.1.30]
